# Cardiolipin Biosynthesis CL(16:1(9Z)/18:2(9Z,12Z)/22:5(7Z,10Z,13Z,16Z,19Z)/16:1(9Z)) (SMP0093234, PW094255)

Organism: Rattus norvegicus
Category: Metabolic

## Description
Cardiolipin (CL) is an important component of the inner mitochondrial membrane where it constitutes about 20% of the total lipid composition. It is essential for the optimal function of numerous enzymes that are involved in mitochondrial energy metabolism (Wikipedia). Cardiolipin biosynthesis occurs mainly in the mitochondria, but there also exists an alternative synthesis route for CDP-diacylglycerol that takes place in the endoplasmic reticulum. This second route may supplement this pathway. All membrane-localized enzymes are coloured dark green in the image. First, dihydroxyacetone phosphate (or glycerone phosphate) from glycolysis is used by the cytosolic enzyme glycerol-3-phosphate dehydrogenase [NAD(+)] to synthesize sn-glycerol 3-phosphate. Second, the mitochondrial outer membrane enzyme glycerol-3-phosphate acyltransferase esterifies an acyl-group to the sn-1 position of sn-glycerol 3-phosphate to form 1-acyl-sn-glycerol 3-phosphate (lysophosphatidic acid or LPA). Third, the enzyme 1-acyl-sn-glycerol-3-phosphate acyltransferase converts LPA into phosphatidic acid (PA or 1,2-diacyl-sn-glycerol 3-phosphate) by esterifying an acyl-group to the sn-2 position of the glycerol backbone. PA is then transferred to the inner mitochondrial membrane to continue cardiolipin synthesis. Fourth, magnesium-dependent phosphatidate cytidylyltransferase catalyzes the conversion of PA into CDP-diacylglycerol. Fifth, CDP-diacylglycerol--glycerol-3-phosphate 3-phosphatidyltransferase synthesizes phosphatidylglycerophosphate (PGP). Sixth, phosphatidylglycerophosphatase and protein-tyrosine phosphatase dephosphorylates PGP to form phosphatidylglycerol (PG). Last, cardiolipin synthase catalyzes the synthesis of cardiolipin by transferring a phosphatidyl group from a second CDP-diacylglycerol to PG. It requires a divalent metal cation cofactor.

## Reactions
1. NADH + Dihydroxyacetone phosphate + Hydrogen Ion => NAD + Glycerol 3-phosphate; catalysed by Glycerol-3-phosphate dehydrogenase [NAD(+)], cytoplasmic (Gpd1l)
2. Palmitoleyl-CoA + Glycerol 3-phosphate => Coenzyme A + LPA(16:1(9Z)/0:0); catalysed by Glycerol-3-phosphate acyltransferase 2, mitochondrial (Gpat2)
3. Linoleoyl-CoA + LPA(16:1(9Z)/0:0) => Coenzyme A + PA(16:1(9Z)/18:2(9Z,12Z)); catalysed by 1-acylglycerol-3-phosphate O-acyltransferase 1
4. Transport: PA(16:1(9Z)/18:2(9Z,12Z)) [Mitochondrial Outer Membrane] => PA(16:1(9Z)/18:2(9Z,12Z)) [Mitochondrial Inner Membrane]
5. PA(16:1(9Z)/18:2(9Z,12Z)) + Cytidine triphosphate => Pyrophosphate + CDP-DG(16:1(9Z)/18:2(9Z,12Z)); catalysed by Phosphatidate cytidylyltransferase (Cds2); EC 2.7.7.41
6. CDP-DG(16:1(9Z)/18:2(9Z,12Z)) + Glycerol 3-phosphate => Cytidine monophosphate + PGP(16:1(9Z)/18:2(9Z,12Z)); catalysed by CDP-diacylglycerol--glycerol-3-phosphate 3-phosphatidyltransferase (Pgs1); EC 2.7.8.5
7. Water + PGP(16:1(9Z)/18:2(9Z,12Z)) => PG(16:1(9Z)/18:2(9Z,12Z)) + Phosphate; catalysed by Phosphatidylglycerophosphatase and protein-tyrosine phosphatase 1 (Ptpmt1)
8. PG(16:1(9Z)/18:2(9Z,12Z)) + CDP-DG(22:5(7Z,10Z,13Z,16Z,19Z)/16:1(9Z)) => Cytidine monophosphate + CL(16:1(9Z)/18:2(9Z,12Z)/22:5(7Z,10Z,13Z,16Z,19Z)/16:1(9Z)); catalysed by Cardiolipin synthase (CMP-forming) (Crls1)

## Linked pathways
Glycolysis via Dihydroxyacetone phosphate

## Proteins
Phosphatidate cytidylyltransferase (Cds2, G3V8W2); Phosphatidylglycerophosphatase and protein-tyrosine phosphatase 1 (Ptpmt1, G3V7B6); CDP-diacylglycerol--glycerol-3-phosphate 3-phosphatidyltransferase (Pgs1, D4A5W8); Cardiolipin synthase (CMP-forming) (Crls1, Q5U2V5); Glycerol-3-phosphate dehydrogenase [NAD(+)] (Gpd1l, D3ZAP9); Glycerol-3-phosphate acyltransferase 2, mitochondrial (Gpat2, D3ZI76); 1-acylglycerol-3-phosphate O-acyltransferase 1

## Metabolites
CDP-DG(16:1(9Z)/18:2(9Z,12Z)); CDP-DG(22:5(7Z,10Z,13Z,16Z,19Z)/16:1(9Z)); CL(16:1(9Z)/18:2(9Z,12Z)/22:5(7Z,10Z,13Z,16Z,19Z)/16:1(9Z)); Coenzyme A; Cytidine monophosphate; Cytidine triphosphate; Dihydroxyacetone phosphate; Glycerol 3-phosphate; Hydrogen Ion; LPA(16:1(9Z)/0:0); Linoleoyl-CoA; NAD; NADH; PA(16:1(9Z)/18:2(9Z,12Z)); PG(16:1(9Z)/18:2(9Z,12Z)); PGP(16:1(9Z)/18:2(9Z,12Z)); Palmitoleyl-CoA; Phosphate; Pyrophosphate; Water